One subsystem of Prevotella_SEED_model (itsamit/BovineGut), a genome-scale metabolic model of an organism or community that the file does not name: 6 reactions and 4 genes.
The model file names no subsystems; reactions are grouped by the subsystem or pathway that their identifiers have in BiGG, VMH, KEGG or MetaCyc, so a group may be only a fragment of its pathway.

1. (S)-malate:NAD+ oxidoreductase, EC 1.1.1.299, 1.1.1.37
   NAD + L-Malate <=> NADH + Oxaloacetate + H+  (cytosol_0)
   Genes: fig|6666666.670881.peg.2269 or fig|6666666.670881.peg.2269

2. acetyl CoA oxaloacetate C acetyltransferase thioester hydrolysing, EC 2.3.3.1, 2.3.3.16, 2.3.3.3
   H2O + Acetyl-CoA + Oxaloacetate => CoA + H+ + Citrate  (cytosol_0)
   Genes: fig|6666666.670881.peg.756

3. S malate hydro lyase fumarate forming, EC 4.2.1.2
   L-Malate <=> H2O + Fumarate  (cytosol_0)
   Genes: fig|6666666.670881.peg.117

4. Succinate:CoA ligase (ADP-forming), EC 6.2.1.5
   ATP + CoA + Succinate <=> ADP + Phosphate + Succinyl-CoA  (cytosol_0)

5. oxalosuccinate carboxy-lyase (2-oxoglutarate-forming), EC 1.1.1.42, 4.1.1.-
   Oxalosuccinate + H+ => CO2 + 2-Oxoglutarate  (cytosol_0)

6. 2-oxoglutarate:ferredoxin oxidoreductase (decarboxylating), EC 1.2.7.3
   CoA + 2-Oxoglutarate + 2 Oxidizedferredoxin => 2 Reducedferredoxin + Succinyl-CoA + H+ + CO2  (cytosol_0)
   Genes: fig|6666666.618173.peg.1215

Genes: fig|6666666.670881.peg.2269, fig|6666666.670881.peg.117, fig|6666666.670881.peg.756, fig|6666666.618173.peg.1215

Subsystem: Citrate cycle (TCA cycle)